iCN718 strain model 470.1295: Glycerolipid metabolism
Organism: Acinetobacter baumannii strain 470.1295
7 reactions and 10 genes.

- D-Glyceraldehyde + H2O + Nicotinamide adenine dinucleotide <=> (R)-Glycerate + 2 H+ + Nicotinamide adenine dinucleotide - reduced in the cytosol. D-Glyceraldehyde dehydrogenase (EC 1.2.1.3), encoded by ABAYE1028 or ABAYE1460 or ABAYE2333 or ABAYE2837.
- ATP C10H12N5O13P3 + (R)-Glycerate <=> 3-Phospho-D-glycerate + ADP C10H12N5O10P2 + H+ in the cytosol. Glycerate kinase (EC 2.7.1.31), encoded by ABAYE0849.
- ATP C10H12N5O13P3 + Glycerol => ADP C10H12N5O10P2 + Glycerol 3-phosphate + H+ in the cytosol. Glycerol kinase (EC 2.7.1.30), encoded by ABAYE0816.
- Acetyl-CoA + Glycerol 3-phosphate => 1-acyl-sn-glycerol 3-phosphate + Coenzyme A in the cytosol. G3PA, encoded by ABAYE0397.
- Triacylglycerol => 1,2-Diacyl-sn-glycerol (dihexadecanoyl, n-C16:0) + 0.041 Beta hydroxy dodecanoic acid + 0.015 Decanoic acid + 0.048 Dodecanoic acid + 0.017 Heptadecanoic acid + 0.016 Heptadecenoic acid + 0.281 Hexadecanoic acid + 0.192 Hexadecenoic acid + 0.008 Octadecanoic acid + 0.375 Octadecenoic acid + 0.003 Pentadecanoic acid + 0.003 Tetradecanoic acid in the cytosol. TRILIP, encoded by ABAYE0325 or ABAYE2810.
- 1,2-Diacyl-sn-glycerol (dihexadecanoyl, n-C16:0) => Acylglycerol + 0.041 Beta hydroxy dodecanoic acid + 0.015 Decanoic acid + 0.048 Dodecanoic acid + 0.017 Heptadecanoic acid + 0.016 Heptadecenoic acid + 0.281 Hexadecanoic acid + 0.192 Hexadecenoic acid + 0.008 Octadecanoic acid + 0.375 Octadecenoic acid + 0.003 Pentadecanoic acid + 0.003 Tetradecanoic acid in the cytosol. DILIP, encoded by ABAYE0325 or ABAYE2810.
- Coenzyme A + Triacylglycerol => 1,2-Diacyl-sn-glycerol (dihexadecanoyl, n-C16:0) + 0.041 Beta hydroxy dodecanoic acid + 0.015 Decanoic acid + 0.048 Dodecanoic acid + 0.017 Heptadecanoic acid + 0.016 Heptadecenoic acid + 0.281 Hexadecanoic acid + 0.192 Hexadecenoic acid + 0.008 Octadecanoic acid + 0.375 Octadecenoic acid + 0.003 Pentadecanoic acid + 0.003 Tetradecanoic acid in the cytosol. BIWLIP, encoded by ABAYE0708.

Genes: ABAYE0849, ABAYE1028, ABAYE1460, ABAYE2333, ABAYE2837, ABAYE0816, ABAYE0325, ABAYE2810, ABAYE0708, ABAYE0397